A KEGG organism pathway
Organism: Pseudomonas chlororaphis subsp. piscium (Prokaryotes > Bacteria > other Gammaproteobacteria > Pseudomonas)
Derived from the reference map by orthology, which does not show that the pathway is active here.
Only part of this genome's gene assignments is listed here.

## Reactions
  Malonyl-CoA + Acyl-carrier protein => Malonyl-[acyl-carrier protein]. Malonyl-CoA + Acyl-carrier protein <=> CoA + Malonyl-[acyl-carrier protein] (R01626, EC 2.3.1.39). Catalysed by [acyl-carrier-protein] S-malonyltransferase: C4K32_1880.
  Apo-[acyl-carrier protein] => Acyl-carrier protein. CoA + Apo-[acyl-carrier protein] <=> Adenosine 3',5'-bisphosphate + Acyl-carrier protein (R01625, EC 2.7.8.7). Catalysed by enterobactin synthetase component D / holo-[acyl-carrier protein] synthase: C4K32_4651.

This pathway is Mycolic acid biosynthesis - Pseudomonas chlororaphis subsp. piscium.
KEGG pathway pchp00074
Class: Metabolism > Lipid metabolism
